AGORA2 Staphylococcus aureus M0900: Arginine and proline metabolism
Organism: Staphylococcus aureus M0900
24 reactions and 25 genes.

- 5-Deoxyadenosine + H2O -> 5-deoxyribose + Adenine in the cytosol. 5-deoxyadenosine nuclosidase, no gene assigned.
- N(2)-acetyl-L-ornithine + 2-Oxoglutarate <-> 2-acetamido-5-oxopentanoate + L-glutamate in the cytosol. acetylornithine transaminase (EC 2.6.1.11), encoded by 1213733.3.106_7.peg. MetaNetX MNXR30610.
- N(2)-acetyl-L-ornithine + L-glutamate <-> N-acetyl-L-glutamate(2-) + Ornithine in the cytosol. ornithine transacetylase (EC 2.3.1.35), encoded by 1213733.3.1973_17.peg. MetaNetX MNXR32051.
- N-acetyl-L-glutamate(2-) + ATP -> N-acetyl-L-gamma-glutamyl phosphate(3-) + ADP in the cytosol. acetylglutamate kinase (EC 2.7.2.8), encoded by 1213733.3.105_19_1.peg. MetaNetX MNXR382.
- 2-Oxoglutarate + Ornithine -> L-Glutamate 5-semialdehyde + L-glutamate in the cytosol. ornithine transaminase (EC 2.6.1.13), encoded by B469_RS04705. MetaNetX MNXR32050.
- S-Adenosyl-L-methionine + H+ -> S-Adenosylmethioninamine + CO2 in the cytosol. Adenosylmethionine Decarboxylase (EC 4.1.1.50), no gene assigned. Rhea 15984; KEGG R00178; MetaNetX MNXR95455.
- Allophanate + H2O + 3 H+ -> 2 CO2 + 2 Ammonium in the cytosol. allophanate hydrolase (EC 3.5.1.54), encoded by (B469_RS12025 or B469_RS07275) and (B469_RS12020 or B469_RS07280). MetaNetX MNXR81667.
- 4-Guanidinobutanamide + H2O -> 4-Guanidinobutanoate + Ammonium in the cytosol. amidase (EC 3.5.1.4), encoded by B469_RS14180. MetaNetX MNXR81677.
- H2O + 2-Phenylacetamide -> Ammonium + phenylacetate in the cytosol. amidase (EC 3.5.1.4), encoded by B469_RS14180. MetaNetX MNXR81678.
- Acetamide + H2O -> Acetate + Ammonium in the cytosol. amidase (EC 3.5.1.4), encoded by B469_RS14180. MetaNetX MNXR81680.
- Acrylamide + H2O -> acrylate + Ammonium in the cytosol. amidase (EC 3.5.1.4), encoded by B469_RS14180. MetaNetX MNXR81681.
- L-arginine + H2O -> L-citrulline + Ammonium in the cytosol. Arginine deiminase (EC 3.5.3.6), encoded by B469_RS17160. MetaNetX MNXR81722.
- L-arginine + H+ -> agmatinium(2+) + CO2 in the cytosol. arginine decarboxylase (EC 4.1.1.19), encoded by B469_RS06035. MetaNetX MNXR778.
- agmatinium(2+) + H2O -> Putrescine + Urea in the cytosol. agmatinase (EC 3.5.3.11), no gene assigned. MetaNetX MNXR558.
- H2O + 2 H+ + Urea -> CO2 + 2 Ammonium in the cytosol. urease (EC 3.5.1.5), encoded by (B469_RS15450 and B469_RS15460 and B469_RS15455) or (B469_RS15480 and B469_RS15465 and B469_RS15470 and B469_RS15475). MetaNetX MNXR84402.
- ATP + CO2 + Ammonium <-> ADP + Carbamoyl phosphate + 2 H+ in the cytosol. Carbamate kinase (EC 2.7.2.2), encoded by B469_RS09605 or B469_RS17145. MetaNetX MNXR81878.
- 2-Oxoglutarate + erythro-4-hydroxy-L-glutamate(1-) -> 4-hydroxy-2-oxoglutarate(2-) + L-glutamate in the cytosol. L-Erythro-4-Hydroxyglutamate:2-Oxoglutarate Aminotransferase (EC 2.6.1.1), encoded by B469_RS13820. MetaNetX MNXR33771.
- 5-Methylthioadenosine + H2O -> 5-Methylthio-D-ribose + Adenine in the cytosol. methylthioadenosine nucleosidase (EC 3.2.2.16), encoded by B469_RS11970 and B469_RS11970. MetaNetX MNXR3638.
- L-arginine + H+ + NADPH + O2 -> H2O + NADP+ + N-(omega)-Hydroxyarginine in the cytosol. Nitric Oxide Synthase (Intermediate Forming) (EC 1.14.13.39), encoded by B469_RS13715. MetaNetX MNXR102006.
- NADPH + 2 N-(omega)-Hydroxyarginine + 2 O2 -> 2 L-citrulline + 2 H2O + H+ + NADP+ + 2 Nitric oxide in the cytosol. N-(omega)-Hydroxyarginine,NADPH:oxygen oxidoreductase (nitric-oxide-forming) (EC 1.14.13.165), encoded by B469_RS13715. MetaNetX MNXR79457.
- NADP+ + L-proline <-> 1-Pyrroline-5-carboxylate + 2 H+ + NADPH in the cytosol. L-ProlineNADP+ 5-oxidoreductase (EC 1.5.1.2), encoded by B469_RS11505. MetaNetX MNXR7299.
- NAD+ + L-proline -> 1-Pyrroline-5-carboxylate + 2 H+ + NADH in the cytosol. L-ProlineNAD+ 5-Oxidoreductase (EC 1.5.1.2, 1.5.99.8), encoded by B469_RS11505. Rhea 14108; KEGG R01248; MetaNetX MNXR102303.
- FAD + L-proline -> 1-Pyrroline-5-carboxylate + FADH2 + H+ in the cytosol. Proline Dehydrogenase (EC 1.5.-.-, 1.5.99.8), encoded by B469_RS12795. KEGG R10507; MetaNetX MNXR103187.
- trans-4-hydroxy-L-proline + FAD <-> L-1-Pyrroline-3-hydroxy-5-carboxylate + FADH2 + H+ in the cytosol. Proline dehydrogenase (trans-4-Hydroxy-L-proline) (EC 1.5.99.8), encoded by B469_RS12795. MetaNetX MNXR85051.